Pyruvate metabolism in an organism or community that the file does not name
Subsystem of cleanWorkspace (franciscozorrilla/Chalmers-iGEM2018), a genome-scale metabolic model of an organism or community that the file does not name. It holds 4 reactions.
The model file names no subsystems; reactions are grouped by the subsystem or pathway that their identifiers have in BiGG, VMH, KEGG or MetaCyc, so a group may be only a fragment of its pathway.

1. acetyl CoA C acetyltransferase (r3)
   2 Acetyl-CoA <=> Acetoacetyl-CoA + CoA  (system)

2. pyruvate_synthase (r286)
   Acetyl-CoA + CO2 + 2 ferredoxin (reduced) 2[4Fe-4S] <=> CoA + 2 ferredoxin (oxidized) 2[4Fe-4S] + Pyruvate  (system)

3. pyruvate_carboxylase (r275)
   ATP + CO2 + H2O + Pyruvate <=> ADP + Oxaloacetate + Phosphate  (system)

4. phosphoenolpyruvate_synthase (r295)
   ATP + H2O + Pyruvate <=> AMP + Phosphoenolpyruvate + Phosphate  (system)